AGORA2 Pseudomonas stutzeri T13: Pyrimidine catabolism
Organism: Pseudomonas stutzeri T13
10 reactions and 8 genes.
Reactions are grouped by the subsystem they have in other AGORA2 strains.

reaction | equation | compartment | EC | gene rule | PMID
CSND: Cytosine Deaminase | cytosine + H2O + H+ -> Ammonium + uracil | cytoplasm | 3.5.4.1 | B319_RS0100605 | -
DUTPDP: DUTP Diphosphatase | dUTP + H2O -> dUMP + H+ + Diphosphate | cytoplasm | 3.6.1.-, 3.6.1.23, 3.6.1.9 | B319_RS0104605 | -
NTD1: 5-Nucleotidase (dUMP) | dUMP + H2O -> Deoxyuridine + phosphate | cytoplasm | 3.1.3.5, 3.1.3.89 | B319_RS0106860 or B319_RS0117035 | -
MCSNAH1r: 5-Methylcytosine aminohydrolase | 5-Methylcytosine + H2O + H+ -> Ammonium + Thymine | cytoplasm | 3.5.4.1 | B319_RS0100605 | -
TMDPP: Thymidine Phosphorylase | phosphate + Thymidine <-> 2-Deoxy-D-ribose 1-phosphate + Thymine | cytoplasm | 2.4.2.2, 2.4.2.4 | B319_RS0111995 or B319_RS0100915 | -
NTD3: 5-Nucleotidase (dCMP) | dCMP + H2O -> Deoxycytidine + phosphate | cytoplasm | 3.1.3.5, 3.1.3.89 | B319_RS0106860 | -
NTD4: 5-Nucleotidase (CMP) | CMP + H2O -> Cytidine + phosphate | cytoplasm | 3.1.3.5, 3.1.3.91 | B319_RS0106860 | -
NTD5: 5-Nucleotidase (dTMP) | dTMP + H2O -> phosphate + Thymidine | cytoplasm | 3.1.3.35, 3.1.3.5, 3.1.3.89 | B319_RS0106860 | -
UP4GH: P1,P4-Bis(5-nucleosyl)-tetraphosphate nucleotidohydrolase | H2O + P1,P4-Bis(5-uridyl) tetraphosphate; UppppU <-> 2 H+ + UMP + UTP | cytoplasm | 3.6.1.17 | B319_RS0103800 or B319_RS0100160 | -
NTD2: 5-Nucleotidase (UMP) | H2O + UMP -> phosphate + Uridine | cytoplasm | 3.1.3.5 | B319_RS0106860 | -